Pathway: Carbon metabolism - Mycoplasma crocodyli
KEGG pathway mcd01200
Organism: Mycoplasma crocodyli (Prokaryotes > Bacteria > Mycoplasmatota > Mycoplasma)
The steps and any description are KEGG's general ones. This genome's genes are matched to them by orthology.
Class: Pathway map

[Phosphate acetyltransferase-acetate kinase pathway, acetyl-CoA => acetate (module M00579, complete in this genome)]
1. Acetyl-CoA <=> Acetyl phosphate. Acetyl-CoA + Orthophosphate <=> CoA + Acetyl phosphate (R00230, EC 2.3.1.8). Catalysed by phosphate acetyltransferase: pta (MCRO_0529).
2. Acetyl phosphate <=> Acetate. ATP + Acetate <=> ADP + Acetyl phosphate (R00315, EC 2.7.2.1). Catalysed by acetate kinase: ackA (MCRO_0528).

[Glycolysis (Embden-Meyerhof pathway), glucose => pyruvate (module M00001, partly present)]
1. alpha-D-Glucose => alpha-D-Glucose 6-phosphate. ATP + alpha-D-Glucose <=> ADP + alpha-D-Glucose 6-phosphate (R01786, EC 2.7.1.2). Catalysed by glucokinase: MCRO_0184.
2. alpha-D-Glucose 6-phosphate <=> D-Fructose 6-phosphate (R13199, EC 5.3.1.9). Catalysed by glucose-6-phosphate isomerase: pgi (MCRO_0270).
3. D-Fructose 6-phosphate => D-Fructose 1,6-bisphosphate. ATP + D-Fructose 6-phosphate <=> ADP + D-Fructose 1,6-bisphosphate (R00756, EC 2.7.1.11). Catalysed by 6-phosphofructokinase 1: pfkA (MCRO_0483).
4. D-Fructose 1,6-bisphosphate <=> Glycerone phosphate + D-Glyceraldehyde 3-phosphate (R01068, EC 4.1.2.13). Catalysed by fructose-bisphosphate aldolase, class II: fba (MCRO_0603).
5. Glycerone phosphate <=> D-Glyceraldehyde 3-phosphate. Reaction R01015. No gene is listed for this step.
6. D-Glyceraldehyde 3-phosphate <=> 3-Phospho-D-glyceroyl phosphate. D-Glyceraldehyde 3-phosphate + Orthophosphate + NAD+ <=> 3-Phospho-D-glyceroyl phosphate + NADH + H+ (R01061, EC 1.2.1.12). Catalysed by glyceraldehyde 3-phosphate dehydrogenase (phosphorylating): gapDH (MCRO_0560).
7. 3-Phospho-D-glyceroyl phosphate <=> 3-Phospho-D-glycerate. ATP + 3-Phospho-D-glycerate <=> ADP + 3-Phospho-D-glyceroyl phosphate (R01512, EC 2.7.2.3). Catalysed by phosphoglycerate kinase: pgk (MCRO_0456).
8. 3-Phospho-D-glycerate <=> 2-Phospho-D-glycerate. 2-Phospho-D-glycerate <=> 3-Phospho-D-glycerate (R01518, EC 5.4.2.12). Catalysed by 2,3-bisphosphoglycerate-independent phosphoglycerate mutase: gpmI (MCRO_0032).
9. 2-Phospho-D-glycerate <=> Phosphoenolpyruvate. 2-Phospho-D-glycerate <=> Phosphoenolpyruvate + H2O (R00658, EC 4.2.1.11). Catalysed by enolase 1/2/3: eno (MCRO_0018).
10. Phosphoenolpyruvate => Pyruvate. ATP + Pyruvate <=> ADP + Phosphoenolpyruvate (R00200, EC 2.7.1.40). Catalysed by pyruvate kinase: pyk (MCRO_0524).

[Reductive pentose phosphate cycle (Calvin cycle) (module M00165, partly present)]
1. CO2 + D-Ribulose 1,5-bisphosphate => 3-Phospho-D-glycerate. Reaction R00024. No gene is listed for this step.
2. 3-Phospho-D-glycerate <=> 3-Phospho-D-glyceroyl phosphate. Reaction R01512 (pgk), as in step 7 of module M00001.
3. 3-Phospho-D-glyceroyl phosphate <=> D-Glyceraldehyde 3-phosphate. Reaction R01061 (gapDH), as in step 6 of module M00001.
4. D-Glyceraldehyde 3-phosphate <=> Glycerone phosphate. Reaction R01015. No gene is listed for this step.
5. D-Glyceraldehyde 3-phosphate + Glycerone phosphate <=> D-Fructose 1,6-bisphosphate. Reaction R01068 (fba), as in step 4 of module M00001.
6. D-Fructose 1,6-bisphosphate => D-Fructose 6-phosphate. Reaction R00762. No gene is listed for this step.
7. D-Fructose 6-phosphate + D-Glyceraldehyde 3-phosphate <=> D-Erythrose 4-phosphate + D-Xylulose 5-phosphate (R01067, EC 2.2.1.1). Catalysed by transketolase: tktA (MCRO_0582).
8. D-Erythrose 4-phosphate + Glycerone phosphate => Sedoheptulose 1,7-bisphosphate. Sedoheptulose 1,7-bisphosphate <=> Glycerone phosphate + D-Erythrose 4-phosphate (R01829, EC 4.1.2.13). Catalysed by fructose-bisphosphate aldolase, class II: fba.
9. From the product of step 7: D-Erythrose 4-phosphate + D-Fructose 6-phosphate <=> Sedoheptulose 7-phosphate + D-Glyceraldehyde 3-phosphate. Reaction R08575. No gene is listed for this step.
10. From the product of step 8: Sedoheptulose 1,7-bisphosphate => Sedoheptulose 7-phosphate. Reaction R01845. No gene is listed for this step.
11. Sedoheptulose 7-phosphate + D-Glyceraldehyde 3-phosphate <=> D-Ribose 5-phosphate + D-Xylulose 5-phosphate (R01641, EC 2.2.1.1). Catalysed by transketolase: tktA.
12. D-Ribose 5-phosphate <=> D-Ribulose 5-phosphate (R01056, EC 5.3.1.6). Catalysed by ribose 5-phosphate isomerase B: rpiB (MCRO_0117).
13. From the product of step 11: D-Xylulose 5-phosphate <=> D-Ribulose 5-phosphate. D-Ribulose 5-phosphate <=> D-Xylulose 5-phosphate (R01529, EC 5.1.3.1). Catalysed by ribulose-phosphate 3-epimerase: rpe (MCRO_0307).
14. D-Ribulose 5-phosphate => D-Ribulose 1,5-bisphosphate. Reaction R01523. No gene is listed for this step.

[Semi-phosphorylative Entner-Doudoroff pathway, gluconate => glycerate-3P (module M00308, partly present)]
1. D-Gluconic acid => 2-Dehydro-3-deoxy-D-gluconate. Reaction R01538. No gene is listed for this step.
2. 2-Dehydro-3-deoxy-D-gluconate => 2-Dehydro-3-deoxy-6-phospho-D-gluconate. ATP + 2-Dehydro-3-deoxy-D-gluconate <=> ADP + 2-Dehydro-3-deoxy-6-phospho-D-gluconate (R01541, EC 2.7.1.45). Catalysed by 2-dehydro-3-deoxygluconokinase: kdgK (MCRO_0338), MCRO_0393.
3. 2-Dehydro-3-deoxy-6-phospho-D-gluconate <=> D-Glyceraldehyde 3-phosphate + Pyruvate (R05605, EC 4.1.2.14). Catalysed by 2-dehydro-3-deoxyphosphogluconate aldolase / (4S)-4-hydroxy-2-oxoglutarate aldolase: kdgA (MCRO_0394).
4. D-Glyceraldehyde 3-phosphate <=> 3-Phospho-D-glyceroyl phosphate. Reaction R01061 (gapDH), as in step 6 of module M00001.
5. 3-Phospho-D-glyceroyl phosphate <=> 3-Phospho-D-glycerate. Reaction R01512 (pgk), as in step 7 of module M00001.

[Further reactions]
Glycine => L-Serine. 5,10-Methylenetetrahydrofolate + Glycine + H2O <=> Tetrahydrofolate + L-Serine (R00945, EC 2.1.2.1). Catalysed by glycine hydroxymethyltransferase: glyA (MCRO_0311).
Glycine => Ammonia. Glycine + Tetrahydrofolate + NAD+ <=> 5,10-Methylenetetrahydrofolate + Ammonia + CO2 + NADH + H+ (R01221, EC 1.4.1.27). Catalysed by dihydrolipoyl dehydrogenase: lpdA (MCRO_0413).
10-Formyltetrahydrofolate => 5,10-Methenyltetrahydrofolate. 5,10-Methenyltetrahydrofolate + H2O <=> 10-Formyltetrahydrofolate + H+ (R01655, EC 3.5.4.9). Catalysed by methylenetetrahydrofolate dehydrogenase (NADP+) / methenyltetrahydrofolate cyclohydrolase: folD (MCRO_0544).
5,10-Methenyltetrahydrofolate => 5,10-Methylenetetrahydrofolate. 5,10-Methylenetetrahydrofolate + NADP+ <=> 5,10-Methenyltetrahydrofolate + NADPH (R01220, EC 1.5.1.5). Catalysed by methylenetetrahydrofolate dehydrogenase (NADP+) / methenyltetrahydrofolate cyclohydrolase: folD.
Dihydrolipoylprotein => Lipoylprotein. Dihydrolipoylprotein + NAD+ <=> Lipoylprotein + NADH + H+ (R03815, EC 1.8.1.4). Catalysed by dihydrolipoyl dehydrogenase: lpdA.
D-Ribose 5-phosphate <=> 5-Phospho-alpha-D-ribose 1-diphosphate. ATP + D-Ribose 5-phosphate <=> AMP + 5-Phospho-alpha-D-ribose 1-diphosphate (R01049, EC 2.7.6.1). Catalysed by ribose-phosphate pyrophosphokinase: prsA (MCRO_0011).
Pyruvate => Acetyl-CoA. Pyruvate + CoA + NAD+ <=> Acetyl-CoA + CO2 + NADH + H+ (R00209, EC 1.2.1.104). Catalysed by pyruvate dehydrogenase E1 component subunit alpha: pdhA (MCRO_0410); pyruvate dehydrogenase E1 component subunit beta: pdhB (MCRO_0411); dihydrolipoyl dehydrogenase: lpdA; pyruvate dehydrogenase E2 component (dihydrolipoyllysine-residue acetyltransferase): pdhC (MCRO_0412).
2-Oxoglutarate => Succinyl-CoA. 2-Oxoglutarate + CoA + NAD+ <=> Succinyl-CoA + CO2 + NADH + H+ (R08549, EC 1.2.1.105). Catalysed by dihydrolipoyl dehydrogenase: lpdA.
alpha-D-Glucose 6-phosphate <=> beta-D-Fructose 6-phosphate (R02740, EC 5.3.1.9). Catalysed by glucose-6-phosphate isomerase: pgi.
Ammonia => Carbamoyl phosphate. ATP + Ammonia + HCO3- <=> ADP + Carbamoyl phosphate + H2O (R00150, EC 2.7.2.2). Catalysed by carbamate kinase: arcC (MCRO_0625).

[Modules complete in this genome]
PRPP biosynthesis, ribose-5P => PRPP (M00005)
Phosphate acetyltransferase-acetate kinase pathway, acetyl-CoA => acetate (M00579)
Pyruvate oxidation, pyruvate => acetyl-CoA (M00307)
